AGORA2 Staphylococcus aureus subsp aureus DSM 20231: Glycolysis/gluconeogenesis
Organism: Staphylococcus aureus subsp aureus DSM 20231
33 reactions and 32 genes.

reaction | equation | compartment | EC | gene rule | PMID
6-phospho-beta-glucosidase | H2O + Salicin 6-phosphate => 2-(Hydroxymethyl)phenol + D-Glucose 6-phosphate | cytosol | 3.2.1.86 | AA076_RS01110 | -
alpha-D-Glucose 6-phosphate ketol-isomerase | D-Glucose 6-phosphate <=> beta-D-glucose 6-phosphate | cytosol | 5.3.1.9 | AA076_RS04715 | -
beta-D-Glucose 6-phosphate ketol-isomerase | beta-D-glucose 6-phosphate <=> D-Fructose 6-phosphate | cytosol | 5.3.1.9 | AA076_RS04715 | -
Phosphofructokinase | ATP + D-Fructose 6-phosphate => ADP + D-Fructose 1,6-bisphosphate + H+ | cytosol | 2.7.1.11 | 1241616.3.1153_22.peg | -
Fructose-Bisphosphate Aldolase | D-Fructose 1,6-bisphosphate <=> Dihydroxyacetone phosphate + Glyceraldehyde 3-phosphate | cytosol | 4.1.2.13 | 1241616.3.1497_5.peg or 1241616.3.1970_4.peg | -
Triose-Phosphate Isomerase | Dihydroxyacetone phosphate <=> Glyceraldehyde 3-phosphate | cytosol | 5.3.1.1 | 1241616.3.265_45.peg | -
Glyceraldehyde-3-Phosphate Dehydrogenase | Glyceraldehyde 3-phosphate + NAD+ + phosphate <=> 3-Phospho-D-glyceroyl phosphate + H+ + NADH | cytosol | 1.2.1.12, 1.2.1.59 | - | -
Acylphosphatase | 3-Phospho-D-glyceroyl phosphate + H2O => 3-Phospho-D-glycerate + H+ + phosphate | cytosol | 3.6.1.7 | AA076_RS07090 | -
Phosphoglycerate Kinase | 3-Phospho-D-glycerate + ATP <=> 3-Phospho-D-glyceroyl phosphate + ADP | cytosol | 2.7.2.3 | 1241616.3.264_30.peg | -
D-Glyceraldehyde-3-phosphate:NADP+ oxidoreductase(phosphorylating) | Glyceraldehyde 3-phosphate + NADP+ + phosphate <=> 3-Phospho-D-glyceroyl phosphate + H+ + NADPH | cytosol | 1.2.1.13, 1.2.1.59 | 1241616.3.1374_12.peg | -
Phosphoglycerate Mutase | D-Glycerate 2-phosphate <=> 3-Phospho-D-glycerate | cytosol | 5.4.2.1, 5.4.2.11, 5.4.2.12 | 1241616.3.1784_33.peg or 1241616.3.266_34.peg | -
Fructose-Bisphosphatase | D-Fructose 1,6-bisphosphate + H2O => D-Fructose 6-phosphate + phosphate | cytosol | 3.1.3.11 | 1241616.3.1881_9.peg | -
Glucose-6-Phosphate Isomerase | D-Glucose 6-phosphate <=> D-Fructose 6-phosphate | cytosol | 5.3.1.9 | 1241616.3.424_27.peg | -
Phosphoglucomutase | D-Glucose 1-phosphate <=> D-Glucose 6-phosphate | cytosol | 5.4.2.2, 5.4.2.5, 5.4.2.8 | - | -
Salicin 6 phosphate glucohydrolase | H2O + Salicin 6-phosphate => 2-(Hydroxymethyl)phenol + beta-D-glucose 6-phosphate | cytosol | 3.2.1.86 | AA076_RS01110 | -
Arbutin 6-phosphate glucohydrolase | Arbutin 6-phosphate + H2O => D-Glucose 6-phosphate + Hydroquinone | cytosol | 3.2.1.86 | AA076_RS01110 | -
Arbutin 6-phosphate glucohydrolase | Arbutin 6-phosphate + H2O => beta-D-glucose 6-phosphate + Hydroquinone | cytosol | 3.2.1.86 | AA076_RS01110 | -
alcohol dehydrogenase (ethanol) | Ethanol + NAD+ <=> Acetaldehyde + H+ + NADH | cytosol | 1.1.1.1, 1.1.1.71 | AA076_RS02970 or AA076_RS00525 | -
Aldehyde Dehydrogenase (Acetaldehyde, NAD) | Acetaldehyde + H2O + NAD+ => Acetate + 2 H+ + NADH | cytosol | 1.2.1.3, 1.2.1.5 | AA076_RS10045 or AA076_RS10740 | -
Acetyl Coenzyme A Synthetase | Acetate + ATP + CoA => Acetyl-CoA + AMP + Diphosphate | cytosol | 6.2.1.1 | AA076_RS08810 | -
pyruvate dehydrogenase (dihydrolipoamide) reversible | S-Acetyldihydrolipoamide + CoA <=> Acetyl-CoA + dihydrolipoamide | cytosol | 2.3.1.12 | AA076_RS05405 | -
pyruvate dehydrogenase (dihydrolipoamide dehydrogenase) | dihydrolipoamide + NAD+ => H+ + lipoamide + NADH | cytosol | 1.8.1.4 | AA076_RS07720 or AA076_RS05410 or AA076_RS02860 | -
Thiamin diphosphate carboxylase | Acetaldehyde + Thiamine diphosphate <=> Hydroxy ethyl Thiamin diphosphate | cytosol | - | AA076_RS00720 | -
aldehyde dehydrogenase D glyceraldehyde NAD | D-Glyceraldehyde + H2O + NAD+ => D-glycerate + 2 H+ + NADH | cytosol | - | AA076_RS10740 or AA076_RS10045 | -
6-phospho-beta-glucosidase | 6-Phospho-beta-D-glucosyl-(1,4)-D-glucose + H2O => D-Glucose 6-phosphate + D-glucose | cytosol | 3.2.1.86 | AA076_RS01110 | -
aldose 1-epimerase (glucose), reversible | beta D-glucose <=> D-glucose | cytosol | 5.1.3.3 | AA076_RS11935 | -
Hexokinase (D-Glucose:ATP) | ATP + D-glucose => ADP + D-Glucose 6-phosphate + H+ | cytosol | 2.7.1.1, 2.7.1.2 | AA076_RS07865 | -
Enolase | D-Glycerate 2-phosphate <=> H2O + Phosphoenolpyruvate | cytosol | 4.2.1.11 | 1241616.3.267_3.peg | -
Pyruvate Kinase | ADP + H+ + Phosphoenolpyruvate => ATP + Pyruvate | cytosol | 2.7.1.40 | 1241616.3.1152_36.peg | -
L-Lactate Dehydrogenase | L-lactate + NAD+ <=> H+ + NADH + Pyruvate | cytosol | 1.1.1.27 | AA076_RS00975 or AA076_RS13380 | -
fructose-1-phosphate kinase | ATP + D-Fructose 1-phosphate => ADP + D-Fructose 1,6-bisphosphate + H+ | cytosol | 2.7.1.56 | AA076_RS11170 and AA076_RS03450 | -
ATPD-glucose 6-phosphotransferase | ATP + beta D-glucose => ADP + beta-D-glucose 6-phosphate + H+ | cytosol | 2.7.1.1 | AA076_RS07865 | -
Phosphofructokinase | ATP + D-Tagatose 6-phosphate => ADP + H+ + D-Tagatose 1,6-biphosphate | cytosol | 2.7.1.11 | (AA076_RS03450 and AA076_RS11170) or AA076_RS08615 | -